One subsystem of CG (cumbof/muODE), a genome-scale metabolic model of an organism or community that the file does not name: 13 reactions and 2 genes.

1. Adenosine aminohydrolase, EC 3.5.4.4
   H2O + H+ + Adenosine -> NH3 + Inosine  (cytosol)

2. inosine:phosphate alpha-D-ribosyltransferase, EC 2.4.2.1
   Phosphate + Inosine <-> Ribose 1-phosphate + HYXN  (cytosol)
   Genes: CP102272_1_3003 or CP102272_1_5099

3. Deoxyinosine:orthophosphate ribosyltransferase, EC 2.4.2.1
   Phosphate + Deoxyinosine <-> HYXN + deoxyribose-1-phosphate  (cytosol)
   Genes: CP102272_1_3003 or CP102272_1_5099

4. Deoxyguanosine:orthophosphate ribosyltransferase, EC 2.4.2.1
   Phosphate + Deoxyguanosine <-> Guanine + deoxyribose-1-phosphate  (cytosol)
   Genes: CP102272_1_3003 or CP102272_1_5099

5. guanosine:phosphate alpha-D-ribosyltransferase, EC 2.4.2.1
   Phosphate + Guanosine <-> Ribose 1-phosphate + Guanine  (cytosol)
   Genes: CP102272_1_3003 or CP102272_1_5099

6. Adenosine:phosphate alpha-D-ribosyltransferase, EC 2.4.2.1
   Phosphate + Adenosine <-> Adenine + Ribose 1-phosphate  (cytosol)
   Genes: CP102272_1_3003 or CP102272_1_5099

7. Deoxyadenosine:orthophosphate ribosyltransferase, EC 2.4.2.1
   Phosphate + Deoxyadenosine <-> Adenine + deoxyribose-1-phosphate  (cytosol)
   Genes: CP102272_1_3003 or CP102272_1_5099

8. deoxyuridine:orthophosphate 2-deoxy-D-ribosyltransferase, EC 2.4.2.3, 2.4.2.2
   Phosphate + Deoxyuridine <-> Uracil + deoxyribose-1-phosphate  (cytosol)
   Genes: CP102272_1_3003 or CP102272_1_5099

9. purine-nucleoside:phosphate ribosyltransferase, EC 2.4.2.1
   Phosphate + Nebularine <-> Ribose 1-phosphate + Purine  (cytosol)
   Genes: CP102272_1_3003 or CP102272_1_5099

10. N-Ribosylnicotinamide:orthophosphate ribosyltransferase, EC 2.4.2.1
   Phosphate + N-Ribosylnicotinamide -> H+ + Ribose 1-phosphate + Nicotinamide  (cytosol)
   Genes: CP102272_1_3003 or CP102272_1_5099

11. Nicotinate D-ribonucleoside:orthophosphate ribosyltransferase, EC 2.4.2.1
   Phosphate + Nicotinate D-ribonucleoside -> H+ + Ribose 1-phosphate + Niacin  (cytosol)
   Genes: CP102272_1_3003 or CP102272_1_5099

12. Xanthosine:orthophosphate ribosyltransferase, EC 2.4.2.1
   Phosphate + Xanthosine -> Ribose 1-phosphate + XAN  (cytosol)
   Genes: CP102272_1_3003 or CP102272_1_5099

13. Deoxyadenosine aminohydrolase, EC 3.5.4.4
   H2O + H+ + Deoxyadenosine -> NH3 + Deoxyinosine  (cytosol)

Genes: CP102272_1_3003, CP102272_1_5099

Subsystem: adenine and adenosine salvage V